AGORA2 Escherichia coli PA42: Bile acid metabolism
Organism: Escherichia coli PA42
3 reactions.

1. 7-alpha-hydroxysteroid dehydrogenase (7AHSDH)
   Cholate + NAD+ <=> 3alpha,12alpha-Dihydroxy-7-oxo-5beta-cholanate + H+ + NADH  (cytosol)

2. 7-alpha hydroxysteroid dehydrogenase, NAD+ dependent, cholate specific, periplasmatic (7AHSDHepp)
   Cholate [periplasm] + NAD+ [cytosol] <=> 3alpha,12alpha-Dihydroxy-7-oxo-5beta-cholanate [periplasm] + H+ [cytosol] + NADH [cytosol]

3. 7-alpha hydroxysteroid dehydrogenase, NAD+ dependent, chenodeoxycholate specific, periplasmatic (CDCA7aHSDHepp)
   chenodeoxycholate [periplasm] + NAD+ [cytosol] <=> 7-Dehydrochenodeoxycholate [periplasm] + H+ [cytosol] + NADH [cytosol]